MALME_3M (SysBioChalmers/EnzymeConstrained_humanModels): Beta oxidation of di-unsaturated fatty acids (n-6) (mitochondrial)
Organism: Homo sapiens
19 reactions and 15 genes.

- FAD + linoleoyl-CoA => FADH2 + trans,cis,cis-2,9,12-octadecatrienoyl-CoA in the mitochondria. HMR_3275 (EC 1.3.8.7, 1.3.8.8, 1.3.8.9, 1.3.99.-), encoded by ACADVL or ACADM or ACAD9. PMID 8973539, 10407780, 11356167.
- H2O + trans,cis,cis-2,9,12-octadecatrienoyl-CoA => (3S)-3-hydroxylinoleoyl-CoA in the mitochondria. HMR_3277 (EC 4.2.1.17), encoded by HADHA and EHHADH and ECHS1. PMID 9920399, 10407780, 7923814, 9568246.
- (3S)-3-hydroxylinoleoyl-CoA + NAD+ => 3-oxolinoleoyl-CoA + H+ + NADH in the mitochondria. HMR_3278 (EC 1.1.1.35, 1.1.1.211), encoded by HSD17B10 and HADHA and HADH. PMID 7846063.
- 3-oxolinoleoyl-CoA + CoA => acetyl-CoA + cis,cis-palmito-7,10-dienoyl-CoA in the mitochondria. HMR_3279 (EC 2.3.1.16, 1.1.1.211), encoded by HADHA and HADHB and ACAA2. PMID 10407780, 9920399, 7923814, 9568246.
- cis,cis-palmito-7,10-dienoyl-CoA + FAD => FADH2 + trans,cis,cis-2,7,10-hexadecatrienoyl-CoA in the mitochondria. HMR_3280 (EC 1.3.8.7, 1.3.8.8, 1.3.8.9, 1.3.99.-), encoded by ACADVL or ACADM or ACAD9. PMID 8973539, 10407780, 11356167.
- H2O + trans,cis,cis-2,7,10-hexadecatrienoyl-CoA => (3S)-3-hydroxy-cis,cis-palmito-7,10-dienoyl-CoA in the mitochondria. HMR_3281 (EC 4.2.1.17), encoded by HADHA and EHHADH and ECHS1. PMID 9920399, 9568246, 7923814, 10407780, 7775433.
- (3S)-3-hydroxy-cis,cis-palmito-7,10-dienoyl-CoA + NAD+ => 3-oxo-cis,cis-7,10-hexadecadienoyl-CoA + H+ + NADH in the mitochondria. HMR_3282 (EC 1.1.1.35, 1.1.1.211), encoded by HSD17B10 and HADHA and HADH. PMID 10407780, 7775433.
- 3-oxo-cis,cis-7,10-hexadecadienoyl-CoA + CoA => acetyl-CoA + cis,cis-myristo-5,8-dienoyl-CoA in the mitochondria. HMR_3283 (EC 2.3.1.16, 1.1.1.211), encoded by HADHA and HADHB and ACAA2. PMID 10407780, 9568246, 7923814, 9920399, 7775433.
- cis,cis-myristo-5,8-dienoyl-CoA + FAD => FADH2 + trans-2-cis,cis-5,8-tetradecatrienoyl-CoA in the mitochondria. HMR_3284 (EC 1.3.8.7, 1.3.8.8, 1.3.8.9, 1.3.99.-), encoded by ACADVL or ACADM or ACAD9. PMID 8973539, 10407780, 11356167.
- H2O + trans-2-cis,cis-5,8-tetradecatrienoyl-CoA => 3(S)-hydroxy-(5Z,8Z)-tetradecadienoyl-CoA in the mitochondria. HMR_3285 (EC 4.2.1.17), encoded by HADHA and EHHADH and ECHS1.
- 3(S)-hydroxy-(5Z,8Z)-tetradecadienoyl-CoA + NAD+ => 3-oxo-cis,cis-5,8-tetradecadienoyl-CoA + H+ + NADH in the mitochondria. HMR_3286 (EC 1.1.1.35, 1.1.1.211), encoded by HSD17B10 and HADHA and HADH.
- 3-oxo-cis,cis-5,8-tetradecadienoyl-CoA + CoA => acetyl-CoA + cis,cis-3,6-dodecadienoyl-CoA in the mitochondria. HMR_3287 (EC 2.3.1.16, 1.1.1.211), encoded by HADHA and HADHB and ACAA2.
- cis,cis-3,6-dodecadienoyl-CoA + FAD => FADH2 + trans,cis-lauro-2,6-dienoyl-CoA in the mitochondria. HMR_3288 (EC 5.3.3.8, 5.3.3.-), encoded by ECH1 or ECI1 or ECI2. PMID 10407780.
- H2O + trans,cis-lauro-2,6-dienoyl-CoA => (3S)-3-hydroxydodec-cis-6-enoyl-CoA in the mitochondria. HMR_3290 (EC 4.2.1.17), encoded by HADHA and EHHADH and ECHS1. PMID 9920399, 10407780, 7923814, 9568246.
- (3S)-3-hydroxydodec-cis-6-enoyl-CoA + NAD+ => 3-oxolaur-6-cis-enoyl-CoA + H+ + NADH in the mitochondria. HMR_3292 (EC 1.1.1.35, 1.1.1.211), encoded by HSD17B10 and HADHA and HADH.
- 3-oxolaur-6-cis-enoyl-CoA + CoA => 4-cis-decenoyl-CoA + acetyl-CoA in the mitochondria. HMR_3293 (EC 2.3.1.16, 1.1.1.211), encoded by HADHA and HADHB and ACAA2. PMID 7923814, 9920399, 10407780, 9568246.
- 4-cis-decenoyl-CoA + FAD => 2-trans-4-cis-decadienoyl-CoA + FADH2 in the mitochondria. HMR_3294 (EC 1.3.8.7, 1.3.8.8, 1.3.8.9, 1.3.99.-), encoded by ACADVL or ACADM or ACAD9. PMID 8973539, 10407780, 11356167.
- 2-trans-4-cis-decadienoyl-CoA + NAD+ => H+ + NADH + trans-3-decenoyl-CoA in the mitochondria. 2, 4-Dienoyl Coenzyme A Reductase (NADPH) (EC 1.3.1.34), encoded by DECR1 or DECR2. PMID 7775433, 11356164.
- (2E)-decenoyl-CoA <=> trans-3-decenoyl-CoA in the mitochondria. HMR_3298 (EC 5.3.3.8), encoded by ECI1 or ECI2. PMID 11356164, 7775433.